Path2Models BMID000000141773: Butanoate metabolism
Organism: Leifsonia xyli subsp. xyli (strain CTCB07)
10 reactions and 16 genes.
The model assigns no subsystems; reactions are grouped by the KEGG pathway of their KEGG reaction, so a group may be only a fragment of its pathway. Arrows are two-way because the pipeline did not curate directions.

1. Butanoyl-CoA:oxygen 2-oxidoreductase, EC 1.3.3.6, 1.3.8.1, 1.3.8.7, 1.3.99.-, 1.3.99.2, 1.3.99.3
   H(+) + crotonoyl-CoA(4-) + FADH2 <=> H(+) + butanoyl-CoA + FAD  (intracellular)
   Genes: Lxx21820

2. Butanoyl-CoA:(acceptor) 2,3-oxidoreductase, EC 1.3.1.44, 1.3.8.1, 1.3.99.2
   H(+) + NADH(2-) + crotonoyl-CoA(4-) <=> butanoyl-CoA + NAD(+)  (intracellular)
   Genes: Lxx21820

3. R03544, EC 1.1.1.-
   H(+) + NADH(2-) + butanal <=> butan-1-ol + NAD(+)  (intracellular)
   Genes: Lxx23600

4. R03545, EC 1.1.1.-
   H(+) + butanal + NADPH <=> butan-1-ol + NADP(+)  (intracellular)
   Genes: Lxx23600

5. 4-aminobutanoate:2-oxoglutarate aminotransferase, EC 2.6.1.19
   4-oxobutanoate + L-glutamate <=> 4-aminobutanoate + 2-oxoglutarate  (intracellular)
   Genes: Lxx12130 or Lxx12170

6. 4-aminobutyrate transaminase (pyruvate dependent), EC 2.6.1.-, 2.6.1.96
   4-oxobutanoate + L-alanine zwitterion <=> 4-aminobutanoate + pyruvate  (intracellular)
   Genes: Lxx12130 or Lxx12170

7. pyruvate:pyruvate acetaldehydetransferase (decarboxylating), EC 2.2.1.6, 4.1.3.18
   H(+) + 2 pyruvate <=> CO(2) + 2-acetyllactate  (intracellular)
   Genes: Lxx13180 or Lxx13200

8. pyruvate:ferredoxin 2-oxidoreductase (CoA-acetylating), EC 1.2.7.-, 1.2.7.1
   H(+) + CO(2) + reduced ferredoxin + acetyl-CoA(4-) <=> CoA + oxidized ferredoxin + pyruvate  (intracellular)
   Genes: Lxx04710 or Lxx10150 or Lxx12700 or Lxx25050 or Lxx25060 or Lxx25070

9. Acetyl-CoA:formate C-acetyltransferase, EC 1.97.1.4, 2.3.1.54
   CoA + pyruvate <=> acetyl-CoA(4-) + formate  (intracellular)
   Genes: Lxx04710 or Lxx10150 or Lxx12700 or Lxx25050 or Lxx25060 or Lxx25070

10. Succinate:ubiquinone oxidoreductase, EC 1.3.5.1
   succinate(2-) + Ubiquinone <=> Ubiquinol + fumarate(2-)  (intracellular)
   Genes: Lxx04510 or Lxx04520 or Lxx04530 or Lxx04540

Genes: Lxx21820, Lxx12130, Lxx12170, Lxx13180, Lxx13200, Lxx23600, Lxx04710, Lxx10150, Lxx12700, Lxx25050, Lxx25060, Lxx25070, Lxx04510, Lxx04520, Lxx04530, Lxx04540